Cofactor and Prosthetic Group Biosynthesis in an organism or community that the file does not name
Subsystem of P1_A3 (Mvgnu/glyclact), a genome-scale metabolic model of an organism or community that the file does not name. It holds 115 reactions and 124 genes.
The model file names no subsystems; reactions are grouped by the subsystem or pathway that their identifiers have in BiGG, VMH, KEGG or MetaCyc, so a group may be only a fragment of its pathway.

1. 4-Hydroxy-L-threonine kinase (4HTHRK), EC 2.7.1
   4-Hydroxy-L-threonine + ATP => ADP + H+ + O-Phospho-4-hydroxy-L-threonine  (cytosol)
   Rhea 28787, 28788; MetaNetX MNXR95023

2. 4-amino-4-deoxychorismate synthase (ADCS), EC 2.6.1.85
   Chorismate + L-Glutamine => 4-amino-4-deoxychorismate + L-Glutamate  (cytosol)
   Genes: LPDLLENK_04234 or (LPDLLENK_04233 and LPDLLENK_04234)
   Rhea 11672, 11673; KEGG R01716; MetaNetX MNXR95440

3. 4-aminobenzoate synthase (ADCL), EC 4.1.3.38
   4-amino-4-deoxychorismate => 4-Aminobenzoate + H+ + Pyruvate  (cytosol)
   Genes: LPDLLENK_01358 or LPDLLENK_04235
   Rhea 16201, 16202; KEGG R05553; MetaNetX MNXR95436

4. Dihydropteroate synthase (DHPS2), EC 2.5.1.15
   4-Aminobenzoate + 6-hydroxymethyl-dihydropterin pyrophosphate => Dihydropteroate + Diphosphate  (cytosol)
   Genes: LPDLLENK_04236
   Rhea 19949, 19950; KEGG R03067; MetaNetX MNXR140085

5. Dihydrofolate synthase (DHFS), EC 6.3.2.12, 6.3.2.17
   ATP + Dihydropteroate + L-Glutamate => ADP + 7,8-Dihydrofolate + H+ + Phosphate  (cytosol)
   Genes: LPDLLENK_01464
   Rhea 23584, 23585; KEGG R02237; MetaNetX MNXR140043

6. Dihydrofolate reductase (DHFR), EC 1.5.1.3
   7,8-Dihydrofolate + H+ + Nicotinamide adenine dinucleotide phosphate - reduced <=> Nicotinamide adenine dinucleotide phosphate + 5,6,7,8-Tetrahydrofolate  (cytosol)
   Genes: LPDLLENK_00011 or LPDLLENK_01059 or LPDLLENK_02762
   Rhea 15009, 15010; KEGG R00939; MetaNetX MNXR97401

7. 1-deoxy-D-xylulose 5-phosphate synthase (DXPS), EC 2.2.1.7
   Glyceraldehyde 3-phosphate + H+ + Pyruvate => CO2 + 1-deoxy-D-xylulose 5-phosphate  (cytosol)
   Genes: LPDLLENK_00704
   Rhea 12605, 12606; KEGG R05636; MetaNetX MNXR97831

8. 1-deoxy-D-xylulose reductoisomerase (DXPRIi), EC 1.1.1.267
   1-deoxy-D-xylulose 5-phosphate + H+ + Nicotinamide adenine dinucleotide phosphate - reduced => 2-C-methyl-D-erythritol 4-phosphate + Nicotinamide adenine dinucleotide phosphate  (cytosol)
   Genes: LPDLLENK_00943
   Rhea 13717, 13718; KEGG R05688; MetaNetX MNXR97830

9. 2-C-methyl-D-erythritol 4-phosphate cytidylyltransferase (MEPCT), EC 2.7.7.60
   2-C-methyl-D-erythritol 4-phosphate + CTP + H+ => 4-(cytidine 5'-diphospho)-2-C-methyl-D-erythritol + Diphosphate  (cytosol)
   Genes: LPDLLENK_02508
   Rhea 13429, 13430; KEGG R05633; MetaNetX MNXR96807

10. 4-(cytidine 5'-diphospho)-2-C-methyl-D-erythritol kinase (CDPMEK), EC 2.7.1.148
   4-(cytidine 5'-diphospho)-2-C-methyl-D-erythritol + ATP => 2-phospho-4-(cytidine 5'-diphospho)-2-C-methyl-D-erythritol + ADP + H+  (cytosol)
   Genes: LPDLLENK_04197
   Rhea 18437, 18438; KEGG R05634; MetaNetX MNXR96558

11. 2-C-methyl-D-erythritol 2,4-cyclodiphosphate synthase (MECDPS), EC 4.6.1.12
   2-phospho-4-(cytidine 5'-diphospho)-2-C-methyl-D-erythritol => 2-C-methyl-D-erythritol 2,4-cyclodiphosphate + CMP  (cytosol)
   Genes: LPDLLENK_02509
   Rhea 23864, 23865; KEGG R05637; MetaNetX MNXR101424

12. 2C-methyl-D-erythritol 2,4 cyclodiphosphate dehydratase (MECDPDH2)
   2-C-methyl-D-erythritol 2,4-cyclodiphosphate + Nicotinamide adenine dinucleotide - reduced => 1-hydroxy-2-methyl-2-(E)-butenyl 4-diphosphate + H2O + Nicotinamide adenine dinucleotide  (cytosol)
   Genes: LPDLLENK_03170
   MetaNetX MNXR101448

13. 1-hydroxy-2-methyl-2-(E)-butenyl 4-diphosphate reductase (dmpp) (DMPPS), EC 1.17.1.2
   1-hydroxy-2-methyl-2-(E)-butenyl 4-diphosphate + H+ + Nicotinamide adenine dinucleotide - reduced => Dimethylallyl diphosphate + H2O + Nicotinamide adenine dinucleotide  (cytosol)
   Genes: LPDLLENK_01825 or LPDLLENK_03206
   MetaNetX MNXR97524

14. Dimethylallyltranstransferase (DMATT), EC 2.5.1.1
   Dimethylallyl diphosphate + Isopentenyl diphosphate => Geranyl diphosphate + Diphosphate  (cytosol)
   Genes: LPDLLENK_00705
   Rhea 22408, 22409; KEGG R01658; MetaNetX MNXR97512

15. Geranyltranstransferase (GRTT), EC 2.5.1.10
   Geranyl diphosphate + Isopentenyl diphosphate => Farnesyl diphosphate + Diphosphate  (cytosol)
   Genes: LPDLLENK_00705
   Rhea 19361, 19362; KEGG R02003; MetaNetX MNXR99634

16. Heme O synthase (HEMEOS), EC 2.5.1.-
   Farnesyl diphosphate + H2O + Protoheme => Heme O C49H56FeN4O5 + Diphosphate  (cytosol)
   Genes: LPDLLENK_03181
   Rhea 28070, 28071; KEGG R07411; MetaNetX MNXR100596

17. Undecaprenyl diphosphate synthase (UDCPDPS), EC 2.5.1.31
   Farnesyl diphosphate + 8 Isopentenyl diphosphate + H+ => 8 Diphosphate + Undecaprenyl diphosphate  (cytosol)
   Genes: LPDLLENK_00945
   MetaNetX MNXR105043

18. Isopentenyl-diphosphate D-isomerase (IPDDI), EC 5.3.3.2
   Isopentenyl diphosphate <=> Dimethylallyl diphosphate  (cytosol)
   Genes: LPDLLENK_00561
   Rhea 23284, 23285; KEGG R01123; MetaNetX MNXR100796

19. 1-hydroxy-2-methyl-2-(E)-butenyl 4-diphosphate reductase (ipdp) (IPDPS), EC 1.17.1.2
   1-hydroxy-2-methyl-2-(E)-butenyl 4-diphosphate + H+ + Nicotinamide adenine dinucleotide - reduced => H2O + Isopentenyl diphosphate + Nicotinamide adenine dinucleotide  (cytosol)
   Genes: LPDLLENK_01825 or LPDLLENK_03206
   MetaNetX MNXR100874

20. Thiazole phosphate synthesis (THZPSN)
   ATP + L-Cysteine + 1-deoxy-D-xylulose 5-phosphate + L-Tyrosine => 4-Hydroxy-benzyl alcohol + 4-Methyl-5-(2-phosphoethyl)-thiazole + L-Alanine + AMP + CO2 + H2O + H+ + Diphosphate  (cytosol)
   Genes: LPDLLENK_01394 or LPDLLENK_04933 or (LPDLLENK_04796 and LPDLLENK_04933)
   MetaNetX MNXR104858

21. Thiamine-phosphate diphosphorylase (TMPPP), EC 2.5.1.3
   2-Methyl-4-amino-5-hydroxymethylpyrimidine diphosphate + 4-Methyl-5-(2-phosphoethyl)-thiazole + H+ => Diphosphate + Thiamin monophosphate  (cytosol)
   Genes: LPDLLENK_00410 or LPDLLENK_00411
   Rhea 22328, 22329; KEGG R03223; MetaNetX MNXR104908

22. Thiamine-phosphate kinase (TMPK), EC 2.7.4.16
   ATP + Thiamin monophosphate => ADP + Thiamine diphosphate  (cytosol)
   Rhea 15913, 15914; KEGG R00617; MetaNetX MNXR104907

23. Thiamin pyrophosphatase (TDP), EC 3.6.1.-, 3.6.1.15
   H2O + Thiamine diphosphate => H+ + Phosphate + Thiamin monophosphate  (cytosol)
   Genes: LPDLLENK_02338
   Rhea 27998, 27999; KEGG R00615; MetaNetX MNXR104756

24. 8-amino-7-oxononanoate synthase (AOXSr), EC 2.3.1.47
   L-Alanine + H+ + Pimeloyl-CoA <=> 8-Amino-7-oxononanoate + CO2 + Coenzyme A  (cytosol)
   Genes: LPDLLENK_00150
   Rhea 20712, 20713; KEGG R03210; MetaNetX MNXR95854

25. Adenosylmethionine-8-amino-7-oxononanoate transaminase (AMAOTr), EC 2.6.1.62
   8-Amino-7-oxononanoate + S-Adenosyl-L-methionine <=> S-Adenosyl-4-methylthio-2-oxobutanoate + 7,8-Diaminononanoate  (cytosol)
   Genes: LPDLLENK_00656 or LPDLLENK_03344
   Rhea 16861, 16862; KEGG R03231; MetaNetX MNXR95806

26. Dethiobiotin synthase (DBTS), EC 6.3.3.3
   ATP + CO2 + 7,8-Diaminononanoate => ADP + Dethiobiotin + 3 H+ + Phosphate  (cytosol)
   Genes: LPDLLENK_00657
   Rhea 15805, 15806; KEGG R03182; MetaNetX MNXR97180

27. Biotin synthase (BTS3r), EC 2.8.1.6
   Dethiobiotin + 2 Sulfur <=> Biotin + Hydrogen sulfide  (cytosol)
   Genes: LPDLLENK_03250
   MetaNetX MNXR138148

28. Glutamyl-tRNA synthetase (GLUTRS), EC 6.1.1.17, 6.1.1.24
   ATP + L-Glutamate + TRNA (Glu) => AMP + L-Glutamyl-tRNA(Glu) + Diphosphate  (cytosol)
   Genes: LPDLLENK_02510
   KEGG R05578; MetaNetX MNXR100295

29. Glutamyl-tRNA reductase (GLUTRR), EC 1.2.1.70
   L-Glutamyl-tRNA(Glu) + H+ + Nicotinamide adenine dinucleotide phosphate - reduced => L-Glutamate 1-semialdehyde + Nicotinamide adenine dinucleotide phosphate + TRNA (Glu)  (cytosol)
   Genes: LPDLLENK_01474
   KEGG R04109; MetaNetX MNXR100294

30. Glutamate-1-semialdehyde aminotransferase (G1SAT), EC 5.4.3.8
   L-Glutamate 1-semialdehyde <=> 5-Amino-4-oxopentanoate  (cytosol)
   Genes: LPDLLENK_01469 or LPDLLENK_02840
   Rhea 14265, 14266; KEGG R02272; MetaNetX MNXR99850

31. Porphobilinogen synthase (PPBNGS), EC 4.2.1.24
   2 5-Amino-4-oxopentanoate => 2 H2O + H+ + Porphobilinogen  (cytosol)
   Genes: LPDLLENK_01470
   Rhea 24064, 24065; KEGG R00036; MetaNetX MNXR103095

32. Hydroxymethylbilane synthase (HMBS), EC 2.5.1.61, 4.3.1.8
   H2O + 4 Porphobilinogen => Hydroxymethylbilane + 4 Ammonium  (cytosol)
   Genes: LPDLLENK_01472
   Rhea 13185, 13186; KEGG R00084; MetaNetX MNXR100658

33. Uroporphyrinogen-III synthase (UPP3S), EC 4.2.1.75
   Hydroxymethylbilane => H2O + Uroporphyrinogen III  (cytosol)
   Genes: LPDLLENK_00590 or LPDLLENK_01471
   Rhea 18965, 18966; KEGG R03165; MetaNetX MNXR105139

34. Uroporphyrinogen methyltransferase (UPP3MT), EC 2.1.1.107
   2 S-Adenosyl-L-methionine + Uroporphyrinogen III => 2 S-Adenosyl-L-homocysteine + Dihydrosirohydrochlorin + H+  (cytosol)
   Genes: LPDLLENK_00590 or LPDLLENK_00591 or LPDLLENK_01471
   Rhea 32459, 32460; KEGG R03194; MetaNetX MNXR105137

35. Sirohydrochlorin dehydrogenase (NAD) (SHCHD2), EC 1.3.1.76
   Dihydrosirohydrochlorin + Nicotinamide adenine dinucleotide => H+ + Nicotinamide adenine dinucleotide - reduced + Sirohydrochlorin  (cytosol)
   Genes: LPDLLENK_00591
   Rhea 15613, 15614; KEGG R03947; MetaNetX MNXR104373

36. Sirohydrochlorin ferrochelatase (SHCHF), EC 4.99.1.4
   Fe2+ + Sirohydrochlorin => 3 H+ + Siroheme  (cytosol)
   Genes: LPDLLENK_00591
   Rhea 24360, 24361; KEGG R02864; MetaNetX MNXR104375

37. Uroporphyrinogen decarboxylase (uroporphyrinogen III) (UPPDC1), EC 4.1.1.37
   4 H+ + Uroporphyrinogen III => 4 CO2 + Coproporphyrinogen III  (cytosol)
   Genes: LPDLLENK_03878
   Rhea 19865, 19866; KEGG R03197; MetaNetX MNXR105140

38. Coproporphyrinogen oxidase (O2 required) (CPPPGO), EC 1.3.3.3
   Coproporphyrinogen III + 2 H+ + O2 => 2 CO2 + 2 H2O + Protoporphyrinogen IX  (cytosol)
   Genes: LPDLLENK_01287 or LPDLLENK_03908
   Rhea 18257, 18258; KEGG R03220; MetaNetX MNXR96880

39. Protoporphyrinogen oxidase (aerobic) (PPPGO), EC 1.3.3.4
   1.5 O2 + Protoporphyrinogen IX => 3 H2O + Protoporphyrin  (cytosol)
   Genes: LPDLLENK_03258 or LPDLLENK_03876 or LPDLLENK_04431
   MetaNetX MNXR103128

40. Oxygen Independent coproporphyrinogen-III oxidase (CPPPGO2), EC 1.3.98.3, 1.3.99.22
   2 S-Adenosyl-L-methionine + Coproporphyrinogen III => 2 CO2 + 2 5'-Deoxyadenosine + 2 L-Methionine + Protoporphyrinogen IX  (cytosol)
   Genes: LPDLLENK_00336
   Rhea 15425, 15426; KEGG R06895; MetaNetX MNXR96881

41. 5'-deoxyadenosine nuclosidase (5DOAN)
   5'-Deoxyadenosine + H2O => 5'-deoxyribose + Adenine  (cytosol)
   Rhea 29859, 29860; MetaNetX MNXR95069

42. GSEALD
   L-Glutamate 1-semialdehyde + H2O + Nicotinamide adenine dinucleotide phosphate => L-Glutamate + 2 H+ + Nicotinamide adenine dinucleotide phosphate - reduced  (cytosol)

43. Adenosyl cobinamide kinase (ADOCBIK), EC 2.7.1.156
   Adenosyl cobinamide + ATP => Adenosyl cobinamide phosphate + ADP + H+  (cytosol)
   Genes: LPDLLENK_02072 or LPDLLENK_02075
   KEGG R05221; MetaNetX MNXR95465

44. S-adenosylmethione:2-demthylmenaquinole methyltransferase (menaquinone 8) (AMMQLT8), EC 2.1.1.163
   2-Demethylmenaquinol 8 + S-Adenosyl-L-methionine => S-Adenosyl-L-homocysteine + H+ + Menaquinol 8  (cytosol)
   Genes: LPDLLENK_02634
   Rhea 30063, 30064; MetaNetX MNXR95819

45. Aspartate 1-decarboxylase (ASP1DC), EC 4.1.1.11, 4.1.1.15
   L-Aspartate + H+ => Beta-Alanine + CO2  (cytosol)
   Genes: LPDLLENK_01875
   Rhea 19497, 19498; KEGG R00489; MetaNetX MNXR96077

46. Pantothenate synthase (PANTS), EC 6.3.2.1
   Beta-Alanine + ATP + (R)-Pantoate => AMP + H+ + (R)-Pantothenate + Diphosphate  (cytosol)
   Genes: LPDLLENK_01874
   Rhea 10912, 10913; KEGG R02473; MetaNetX MNXR102345

47. Pantothenate kinase (PNTK), EC 2.7.1.33
   ATP + (R)-Pantothenate => D-4'-Phosphopantothenate + ADP + H+  (cytosol)
   Genes: LPDLLENK_04227
   Rhea 16373, 16374; KEGG R03018; MetaNetX MNXR103050

48. Phosphopantothenate-cysteine ligase (PPNCL2), EC 6.3.2.5
   D-4'-Phosphopantothenate + CTP + L-Cysteine => N-((R)-4-Phosphopantothenoyl)-L-cysteine + CMP + H+ + Diphosphate  (cytosol)
   Genes: LPDLLENK_01632
   Rhea 19397, 19398; KEGG R04231; MetaNetX MNXR103119

49. Phosphopantothenoylcysteine decarboxylase (PPCDC), EC 4.1.1.36
   N-((R)-4-Phosphopantothenoyl)-L-cysteine + H+ => CO2 + Pantetheine 4'-phosphate  (cytosol)
   Genes: LPDLLENK_01632 or LPDLLENK_04589
   Rhea 16793, 16794; KEGG R03269; MetaNetX MNXR103098

50. Pantetheine-phosphate adenylyltransferase (PTPATi), EC 2.7.7.3
   ATP + H+ + Pantetheine 4'-phosphate => Dephospho-CoA + Diphosphate  (cytosol)
   Genes: LPDLLENK_03097 or LPDLLENK_03676
   Rhea 19801, 19802; KEGG R03035; MetaNetX MNXR95892

51. Dephospho-CoA kinase (DPCOAK), EC 2.7.1.24
   ATP + Dephospho-CoA => ADP + Coenzyme A + H+  (cytosol)
   Genes: LPDLLENK_00451
   Rhea 18245, 18246; KEGG R00130; MetaNetX MNXR97762

52. L-aspartate oxidase (ASPO6), EC 1.4.3.16
   L-Aspartate + O2 => Hydrogen peroxide + H+ + Iminoaspartate  (cytosol)
   Genes: LPDLLENK_04932
   Rhea 25876, 25877; KEGG R00481; MetaNetX MNXR96094

53. Quinolinate synthase (QULNS), EC 2.5.1.72
   Dihydroxyacetone phosphate + Iminoaspartate => 2 H2O + Phosphate + Quinolinate  (cytosol)
   Genes: LPDLLENK_04930
   Rhea 25888, 25889; KEGG R04292; MetaNetX MNXR103400

54. Nicotinate-nucleotide diphosphorylase (carboxylating) (NNDPR), EC 2.4.2.19
   2 H+ + 5-Phospho-alpha-D-ribose 1-diphosphate + Quinolinate => CO2 + Nicotinate D-ribonucleotide + Diphosphate  (cytosol)
   Genes: LPDLLENK_04931
   Rhea 12733, 12734; KEGG R03348; MetaNetX MNXR101980

55. 6-carboxyhexanoate-CoA ligase (CHCOAL), EC 6.2.1.14
   ATP + Coenzyme A + Pimelate => AMP + Pimeloyl-CoA + Diphosphate  (cytosol)
   Genes: LPDLLENK_00149
   Rhea 14781, 14782; KEGG R03209; MetaNetX MNXR96667

56. Chorismate pyruvate lyase (CHRPL), EC 4.1.3.40
   Chorismate => 4-Hydroxybenzoate + Pyruvate  (cytosol)
   Rhea 16505, 16506; KEGG R01302; MetaNetX MNXR96711

57. Hydroxybenzoate octaprenyltransferase (HBZOPT), EC 2.5.1.39
   4-Hydroxybenzoate + All-trans-Octaprenyl diphosphate => 3-Octaprenyl-4-hydroxybenzoate + Diphosphate  (cytosol)
   Rhea 27782, 27783; KEGG R05615; MetaNetX MNXR100566

58. Octaprenyl-hydroxybenzoate decarboxylase (OPHBDC), EC 4.1.1.98
   3-Octaprenyl-4-hydroxybenzoate + H+ => 2-Octaprenylphenol + CO2  (cytosol)
   Rhea 27778, 27779; KEGG R04986; MetaNetX MNXR102201

59. 2-Octaprenylphenol hydroxylase (OPHHX)
   2-Octaprenylphenol + 0.5 O2 => 2-Octaprenyl-6-hydroxyphenol  (cytosol)
   Genes: LPDLLENK_02218
   MetaNetX MNXR102203

60. Cob I yrinate a c diamide adenosyltransferase 1 (COB1NDAAT1)
   ATP + Cob-I-yrinate-a-c-diamide + H+ <=> Adenosyl-cobyrinate-a-c-diamide + Inorganic triphosphate  (cytosol)
   Genes: LPDLLENK_00588 or LPDLLENK_03280
   MetaNetX MNXR96816

61. Cob I yrinate a c diamide adenosyltransferase 2 (COB1NDAAT2)
   ATP + Cob-I-yrinate-a-c-diamide + H2O => Adenosyl-cobyrinate-a-c-diamide + Phosphate + Diphosphate  (cytosol)
   MetaNetX MNXR96817

62. 3,4-Dihydroxy-2-butanone-4-phosphate synthase (DB4PS), EC 4.1.99.12
   D-Ribulose 5-phosphate => 3,4-dihydroxy-2-butanone 4-phosphate + Formate  (cytosol)
   Genes: LPDLLENK_01898 or LPDLLENK_03449
   KEGG R07281; MetaNetX MNXR97178

63. Riboflavin synthase (RBFSa), EC 2.5.1.78, 2.5.1.9
   4-(1-D-Ribitylamino)-5-aminouracil + 3,4-dihydroxy-2-butanone 4-phosphate => 6,7-Dimethyl-8-(1-D-ribityl)lumazine + 2 H2O + Phosphate  (cytosol)
   Genes: LPDLLENK_01897 or (LPDLLENK_01897 and LPDLLENK_01899)
   KEGG R04457; MetaNetX MNXR97501

64. Riboflavin synthase (RBFSb), EC 2.5.1.9
   2 6,7-Dimethyl-8-(1-D-ribityl)lumazine => 4-(1-D-Ribitylamino)-5-aminouracil + Riboflavin C17H20N4O6  (cytosol)
   Genes: LPDLLENK_01897 and LPDLLENK_01899
   Rhea 20772, 20773; KEGG R00066; MetaNetX MNXR103430

65. Riboflavin kinase (RBFK), EC 2.7.1.26
   ATP + Riboflavin C17H20N4O6 => ADP + FMN C17H19N4O9P + H+  (cytosol)
   Genes: LPDLLENK_00928
   Rhea 14357, 14358; KEGG R00549; MetaNetX MNXR103429

66. FMN adenylyltransferase (FMNAT), EC 2.7.7.2
   ATP + FMN C17H19N4O9P + H+ => Flavin adenine dinucleotide oxidized + Diphosphate  (cytosol)
   Genes: LPDLLENK_00928
   Rhea 17237, 17238; KEGG R00161; MetaNetX MNXR95501

67. FMN reductase (FMNRx), EC 1.5.1.-, 1.5.1.36, 1.5.1.39, 1.5.1.41, 1.5.1.42
   FMN C17H19N4O9P + H+ + Nicotinamide adenine dinucleotide - reduced => Reduced FMN + Nicotinamide adenine dinucleotide  (cytosol)
   Genes: LPDLLENK_03066 or LPDLLENK_04937
   Rhea 21620, 21621; KEGG R05705; MetaNetX MNXR99607

68. FMN reductase (FMNRx2), EC 1.5.1.-, 1.5.1.38, 1.5.1.39
   FMN C17H19N4O9P + H+ + Nicotinamide adenine dinucleotide phosphate - reduced => Reduced FMN + Nicotinamide adenine dinucleotide phosphate  (cytosol)
   Genes: LPDLLENK_01266 or LPDLLENK_03066 or LPDLLENK_04495 or LPDLLENK_04937
   Rhea 21624, 21625; KEGG R05706; MetaNetX MNXR99597

69. 2 3 dihydroxybenzoylserine hydrolase (DHBSH_1)
   2,3-dihydroxybenzoylserine + H2O => 2,3-Dihydroxybenzoate + L-Serine  (cytosol)
   MetaNetX MNXR97370

70. 2,3-dihydro-2,3-dihydroxybenzoate dehydrogenase (DHBD), EC 1.3.1.28
   2,3-Dihydro-2,3-dihydroxybenzoate + Nicotinamide adenine dinucleotide <=> 2,3-Dihydroxybenzoate + H+ + Nicotinamide adenine dinucleotide - reduced  (cytosol)
   Genes: LPDLLENK_00585 or LPDLLENK_04481
   Rhea 23824, 23825; KEGG R01505; MetaNetX MNXR97368

71. Glutathione oxidoreductase (GTHOr), EC 1.8.1.7
   Oxidized glutathione + H+ + Nicotinamide adenine dinucleotide phosphate - reduced <=> 2 Reduced glutathione + Nicotinamide adenine dinucleotide phosphate  (cytosol)
   Genes: LPDLLENK_02026
   Rhea 11740, 11741; KEGG R00115; MetaNetX MNXR100098

72. Glutathione hydralase (periplasmic) (GTHRDHpp), EC 3.4.19.13
   Reduced glutathione + H2O => Cys Gly + L-Glutamate  (periplasm)
   Rhea 28807, 28808; KEGG R00494; MetaNetX MNXR100136

73. GTP cyclohydrolase I (GTPCI), EC 3.5.4.16
   GTP + H2O => 2-Amino-4-hydroxy-6-(erythro-1,2,3-trihydroxypropyl)dihydropteridine triphosphate + Formate + H+  (cytosol)
   Genes: LPDLLENK_01833
   Rhea 17473, 17474; KEGG R00424; MetaNetX MNXR100453

74. Dihydroneopterin triphosphate pyrophosphatase (DNTPPA), EC 3.6.1.67
   2-Amino-4-hydroxy-6-(erythro-1,2,3-trihydroxypropyl)dihydropteridine triphosphate + H2O => Dihydroneopterin monophosphate + H+ + Diphosphate  (cytosol)
   Genes: LPDLLENK_00485 or LPDLLENK_00715 or LPDLLENK_00853 or LPDLLENK_01807 or LPDLLENK_02846 or LPDLLENK_03788
   Rhea 25302, 25303; KEGG R04638; MetaNetX MNXR97680

75. Dihydroneopterin monophosphate dephosphorylase (DNMPPA), EC 3.6.1.-
   Dihydroneopterin monophosphate + H2O => Dihydroneopterin + Phosphate  (cytosol)
   Genes: LPDLLENK_01807 or LPDLLENK_03788
   Rhea 25306, 25307; KEGG R04621; MetaNetX MNXR126238

76. Dihydroneopterin aldolase reversible (DHNPA2r), EC 4.1.2.25
   Dihydroneopterin <=> 6-hydroxymethyl dihydropterin + Glycolaldehyde  (cytosol)
   Rhea 10540, 10541; KEGG R03504; MetaNetX MNXR125603

77. GTP cyclohydrolase II (25drapp) (GTPCII2), EC 3.5.4.25
   GTP + 3 H2O => 2,5-Diamino-6-(ribosylamino)-4-(3H)-pyrimidinone 5'-phosphate + Formate + 2 H+ + Diphosphate  (cytosol)
   Genes: LPDLLENK_01898 or LPDLLENK_03449
   Rhea 23704, 23705; KEGG R00425; MetaNetX MNXR100455

78. Diaminohydroxyphosphoribosylaminopryrimidine deaminase (25drapp) (DHPPDA2), EC 3.5.4.26
   2,5-Diamino-6-(ribosylamino)-4-(3H)-pyrimidinone 5'-phosphate + H2O + H+ => 5-Amino-6-(5'-phosphoribosylamino)uracil + Ammonium  (cytosol)
   Genes: LPDLLENK_03450
   Rhea 21868, 21869; KEGG R03459; MetaNetX MNXR97435

79. 5-amino-6-(5-phosphoribosylamino)uracil reductase (APRAUR), EC 1.1.1.193
   5-Amino-6-(5'-phosphoribosylamino)uracil + H+ + Nicotinamide adenine dinucleotide phosphate - reduced => 5-Amino-6-(5'-phosphoribitylamino)uracil + Nicotinamide adenine dinucleotide phosphate  (cytosol)
   Genes: LPDLLENK_03450
   Rhea 17845, 17846; KEGG R03458; MetaNetX MNXR95898

80. Pyrimidine phosphatase (PMDPHT), EC 3.1.3.-, 3.1.3.104
   5-Amino-6-(5'-phosphoribitylamino)uracil + H2O => 4-(1-D-Ribitylamino)-5-aminouracil + Phosphate  (cytosol)
   Genes: LPDLLENK_01345
   Rhea 25197, 25198; KEGG R07280; MetaNetX MNXR96145

81. GTP diphosphokinase (GTPDPK), EC 2.7.6.5
   ATP + GTP => AMP + Guanosine 3'-diphosphate 5'-triphosphate + H+  (cytosol)
   Genes: LPDLLENK_01413
   Rhea 22088, 22089; KEGG R00429; MetaNetX MNXR100457

82. Guanosine 3'-diphosphate 5'-triphosphate 3'-diphosphatase (GDPTPDP), EC 3.1.7.2
   Guanosine 3'-diphosphate 5'-triphosphate + H2O => GTP + Diphosphate  (cytosol)
   Rhea 33055, 33056; MetaNetX MNXR100094

83. Hydroxyethylthiazole kinase (HETZK), EC 2.7.1.50
   4-Methyl-5-(2-hydroxyethyl)-thiazole + ATP => 4-Methyl-5-(2-phosphoethyl)-thiazole + ADP + H+  (cytosol)
   Genes: LPDLLENK_00412
   Rhea 24212, 24213; KEGG R04448; MetaNetX MNXR100611

84. Hydroxymethylpyrimidine kinase (ATP) (HMPK1), EC 2.7.1.49
   4-Amino-5-hydroxymethyl-2-methylpyrimidine + ATP => 4-Amino-2-methyl-5-phosphomethylpyrimidine + ADP + H+  (cytosol)
   Genes: LPDLLENK_00411
   MetaNetX MNXR143164

85. Phosphomethylpyrimidine kinase (PMPK), EC 2.7.4.7
   4-Amino-2-methyl-5-phosphomethylpyrimidine + ATP => 2-Methyl-4-amino-5-hydroxymethylpyrimidine diphosphate + ADP  (cytosol)
   Genes: LPDLLENK_00411 or LPDLLENK_04527 or LPDLLENK_04775
   MetaNetX MNXR143305

86. 2-Methyl-4-amino-5-hydroxymethylpyrimidine diphosphatase (2MAHMP)
   2-Methyl-4-amino-5-hydroxymethylpyrimidine diphosphate + H2O => 4-Amino-2-methyl-5-phosphomethylpyrimidine + H+ + Phosphate  (cytosol)
   Genes: LPDLLENK_02338
   MetaNetX MNXR142616

87. Isochorismate synthase (ICHORS), EC 5.4.4.2
   Chorismate <=> Isochorismate  (cytosol)
   Genes: LPDLLENK_00314
   Rhea 18985, 18986; KEGG R01717; MetaNetX MNXR100784

88. Isochorismatase (ICHORT), EC 3.3.2.1
   H2O + Isochorismate => 2,3-Dihydro-2,3-dihydroxybenzoate + Pyruvate  (cytosol)
   Genes: LPDLLENK_02867 or LPDLLENK_03189 or LPDLLENK_04850
   Rhea 11112, 11113; KEGG R03037; MetaNetX MNXR100785

89. 2-succinyl-5-enolpyruvyl-6-hydroxy-3-cyclohexene-1-carboxylate synthase (SEPHCHCS), EC 2.2.1.9
   2-Oxoglutarate + H+ + Isochorismate => 2-succinyl-5-enolpyruvyl-6-hydroxy-3-cyclohexene-1-carboxylate + CO2  (cytosol)
   Rhea 25593, 25594; KEGG R08165; MetaNetX MNXR104329

90. 2-succinyl-6-hydroxy-2,4-cyclohexadiene 1-carboxylate synthase (SHCHCS3), EC 4.2.99.20
   2-succinyl-5-enolpyruvyl-6-hydroxy-3-cyclohexene-1-carboxylate => 2-Succinyl-6-hydroxy-2,4-cyclohexadiene-1-carboxylate + Pyruvate  (cytosol)
   Genes: LPDLLENK_00316 or LPDLLENK_02279
   Rhea 25597, 25598; KEGG R08166; MetaNetX MNXR111742

91. O-succinylbenzoate-CoA synthase (SUCBZS), EC 4.2.1.113
   2-Succinyl-6-hydroxy-2,4-cyclohexadiene-1-carboxylate => H2O + O-Succinylbenzoate  (cytosol)
   Genes: LPDLLENK_02180
   Rhea 10196, 10197; KEGG R04031; MetaNetX MNXR108605

92. O-succinylbenzoate-CoA ligase (SUCBZL), EC 6.2.1.26
   ATP + Coenzyme A + O-Succinylbenzoate => AMP + Diphosphate + O-Succinylbenzoyl-CoA  (cytosol)
   Genes: LPDLLENK_00318 or LPDLLENK_01965
   Rhea 17009, 17010; KEGG R04030; MetaNetX MNXR104612

93. 1,4-dihydroxy-2-napthoyl-CoA synthase (DHNCOAS)
   H+ + O-Succinylbenzoyl-CoA => 1,4-dihydroxy-2-napthoyl-CoA + H2O  (cytosol)
   Genes: LPDLLENK_00317
   MetaNetX MNXR97412

94. 1,4-dihydroxy-2-napthoyl-CoA thioesterase (DHNCOAT)
   1,4-dihydroxy-2-napthoyl-CoA + H2O => Coenzyme A + 1,4-Dihydroxy-2-naphthoate + H+  (cytosol)
   Genes: LPDLLENK_01084
   MetaNetX MNXR97413

95. 1,4-dihydroxy-2-naphthoate octaprenyltransferase (DHNAOT)
   1,4-Dihydroxy-2-naphthoate + All-trans-Octaprenyl diphosphate => 2-Demethylmenaquinone 8 + CO2 + H+ + Diphosphate  (cytosol)
   MetaNetX MNXR97406

96. S-adenosylmethione:2-demethylmenaquinone methyltransferase (AMMQT8_2)
   2-Demethylmenaquinone 8 + S-Adenosyl-L-methionine => S-Adenosyl-L-homocysteine + H+ + Menaquinone 8  (cytosol)
   Genes: LPDLLENK_01950 or LPDLLENK_02634
   MetaNetX MNXR95823

97. Naphthoate synthase (NPHS), EC 4.1.3.36
   O-Succinylbenzoyl-CoA => Coenzyme A + 1,4-Dihydroxy-2-naphthoate  (cytosol)
   Genes: LPDLLENK_00130 or LPDLLENK_00317
   Rhea 15525, 15526; KEGG R04150; MetaNetX MNXR102012

98. Lipoyl-adenylate protein ligase (LIPAMPL)
   Lipoyl-AMP => AMP + Lipoate (protein bound)  (cytosol)
   Genes: LPDLLENK_04620
   MetaNetX MNXR101080

99. L threonine kinase (LTHRK), EC 2.7.1.177
   ATP + L-Threonine => ADP + H+ + L-Threonine O-3-phosphate  (cytosol)
   Genes: LPDLLENK_00805 or LPDLLENK_01035
   Rhea 33707, 33708; KEGG R06531; MetaNetX MNXR101251

100. L threonine phosphate decarboxylase (THRPDC), EC 4.1.1.81
   H+ + L-Threonine O-3-phosphate => D-1-Aminopropan-2-ol O-phosphate + CO2  (cytosol)
   Genes: LPDLLENK_02069
   Rhea 11492, 11493; KEGG R06530; MetaNetX MNXR104843

101. 3-methyl-2-oxobutanoate hydroxymethyltransferase (MOHMT), EC 2.1.2.11
   3-Methyl-2-oxobutanoate + H2O + 5,10-Methylenetetrahydrofolate => 2-Dehydropantoate + 5,6,7,8-Tetrahydrofolate  (cytosol)
   Genes: LPDLLENK_01873
   Rhea 11824, 11825; KEGG R01226; MetaNetX MNXR101702

102. 2-dehydropantoate 2-reductase (DPR), EC 1.1.1.169
   2-Dehydropantoate + H+ + Nicotinamide adenine dinucleotide phosphate - reduced => Nicotinamide adenine dinucleotide phosphate + (R)-Pantoate  (cytosol)
   Genes: LPDLLENK_03684 or LPDLLENK_04546
   Rhea 16233, 16234; KEGG R02472; MetaNetX MNXR97779

103. NAD diphosphatase (NADDP), EC 3.6.1.22, 3.6.1.9
   H2O + Nicotinamide adenine dinucleotide => AMP + 2 H+ + NMN  (cytosol)
   Genes: LPDLLENK_00127 or LPDLLENK_00187 or LPDLLENK_00325 or LPDLLENK_02438
   Rhea 11800, 11801; KEGG R00103; MetaNetX MNXR101861

104. Nicotinamide-nucleotide adenylyltransferase (NMNAT), EC 2.7.7.1, 2.7.7.18
   ATP + H+ + NMN => Nicotinamide adenine dinucleotide + Diphosphate  (cytosol)
   Genes: LPDLLENK_01341 or LPDLLENK_03791
   Rhea 21360, 21361; KEGG R00137; MetaNetX MNXR95841

105. Nicotinamide-nucleotide amidase (NMNDA), EC 3.5.1.42
   H2O + NMN => Ammonium + Nicotinate D-ribonucleotide  (cytosol)
   Genes: LPDLLENK_00899
   Rhea 12400, 12401; KEGG R02322; MetaNetX MNXR101969

106. NAD kinase (NADK), EC 2.7.1.23
   ATP + Nicotinamide adenine dinucleotide => ADP + H+ + Nicotinamide adenine dinucleotide phosphate  (cytosol)
   Genes: LPDLLENK_03833
   Rhea 18629, 18630; KEGG R00104; MetaNetX MNXR101882

107. NAD nucleosidase (NADN), EC 3.2.2.5, 3.2.2.6, 3.5.1.-
   H2O + Nicotinamide adenine dinucleotide => ADPribose + H+ + Nicotinamide  (cytosol)
   Rhea 16301, 16302; KEGG R00102; MetaNetX MNXR101888

108. Nicotinamidase (NNAM), EC 3.5.1.19
   H2O + Nicotinamide => Nicotinate + Ammonium  (cytosol)
   Genes: LPDLLENK_03721 or LPDLLENK_03789 or LPDLLENK_04149
   Rhea 14545, 14546; KEGG R01268; MetaNetX MNXR101977

109. NAD synthase (nh3) (NADS1), EC 6.3.1.5, 6.3.5.1
   ATP + Deamino-NAD+ + Ammonium => AMP + H+ + Nicotinamide adenine dinucleotide + Diphosphate  (cytosol)
   Genes: LPDLLENK_04089
   Rhea 21188, 21189; KEGG R00189; MetaNetX MNXR101897

110. Pyridoxal 5-phosphate phosphatase (PYDXPP), EC 3.1.3.74
   H2O + Pyridoxal 5'-phosphate => Phosphate + Pyridoxal  (cytosol)
   Genes: LPDLLENK_03618
   Rhea 20533, 20534; KEGG R00173; MetaNetX MNXR103368

111. Ribosylnicotinamide kinase (RNMK), EC 2.7.1.22
   ATP + N Ribosylnicotinamide => ADP + H+ + NMN  (cytosol)
   Rhea 14017, 14018; KEGG R02324; MetaNetX MNXR104069

112. Hypothetical enyme (HYPOE), EC 3.1.3.74
   H2O + Pyridoxamine 5'-phosphate => Phosphate + Pyridoxamine  (cytosol)
   Rhea 25135, 25136; KEGG R02494; MetaNetX MNXR100763

113. Pyridoxamine kinase (PYDAMK), EC 2.7.1.35
   ATP + Pyridoxamine => ADP + H+ + Pyridoxamine 5'-phosphate  (cytosol)
   Genes: LPDLLENK_04775
   Rhea 25104, 25105; KEGG R02493; MetaNetX MNXR103357

114. Pyridoxine 5-phosphate phosphatase (PDXPP), EC 3.1.3.74
   H2O + Pyridoxine 5'-phosphate => Phosphate + Pyridoxine  (cytosol)
   Genes: LPDLLENK_03618
   Rhea 25112, 25113; KEGG R01911; MetaNetX MNXR102440

115. Pyridoxine kinase (PYDXNK), EC 2.7.1.35
   ATP + Pyridoxine => ADP + H+ + Pyridoxine 5'-phosphate  (cytosol)
   Genes: LPDLLENK_04775
   Rhea 25108, 25109; KEGG R01909; MetaNetX MNXR103362

Genes: LPDLLENK_02338, LPDLLENK_01358, LPDLLENK_04235, LPDLLENK_04234, LPDLLENK_04233, LPDLLENK_02072, LPDLLENK_02075, LPDLLENK_00656, LPDLLENK_03344, LPDLLENK_02634, LPDLLENK_01950, LPDLLENK_00150, LPDLLENK_03450, LPDLLENK_01875, LPDLLENK_04932, LPDLLENK_03250, LPDLLENK_04197, LPDLLENK_00149, LPDLLENK_00588, LPDLLENK_03280, LPDLLENK_01287, LPDLLENK_03908, LPDLLENK_00336, LPDLLENK_01898, LPDLLENK_03449, LPDLLENK_00657, LPDLLENK_00585, LPDLLENK_04481, LPDLLENK_00011, LPDLLENK_01059, LPDLLENK_02762, LPDLLENK_01464, LPDLLENK_00317, LPDLLENK_01084, LPDLLENK_04236, LPDLLENK_00705, LPDLLENK_01825, LPDLLENK_03206, LPDLLENK_01807, LPDLLENK_03788, LPDLLENK_00485, LPDLLENK_00715, LPDLLENK_00853, LPDLLENK_02846, LPDLLENK_00451, LPDLLENK_03684, LPDLLENK_04546, LPDLLENK_00943, LPDLLENK_00704, LPDLLENK_00928, LPDLLENK_03066, LPDLLENK_04937, LPDLLENK_01266, LPDLLENK_04495, LPDLLENK_01469, LPDLLENK_02840, LPDLLENK_01474, LPDLLENK_02510, LPDLLENK_02026, LPDLLENK_01833, LPDLLENK_01413, LPDLLENK_03181, LPDLLENK_00412, LPDLLENK_01472, LPDLLENK_00411, LPDLLENK_00314, LPDLLENK_02867, LPDLLENK_03189, LPDLLENK_04850, LPDLLENK_00561, LPDLLENK_04620, LPDLLENK_00805, LPDLLENK_01035, LPDLLENK_03170, LPDLLENK_02509, LPDLLENK_02508, LPDLLENK_01873, LPDLLENK_00127, LPDLLENK_00187, LPDLLENK_00325, LPDLLENK_02438, LPDLLENK_03833, LPDLLENK_04089, LPDLLENK_01341, LPDLLENK_03791, LPDLLENK_00899, LPDLLENK_03721, LPDLLENK_03789, LPDLLENK_04149, LPDLLENK_04931, LPDLLENK_00130, LPDLLENK_02218, LPDLLENK_01874, LPDLLENK_03618, LPDLLENK_01345, LPDLLENK_04527, LPDLLENK_04775, LPDLLENK_04227, LPDLLENK_01470, LPDLLENK_01632, LPDLLENK_04589, LPDLLENK_03258, LPDLLENK_03876, LPDLLENK_04431, LPDLLENK_03097, LPDLLENK_03676, LPDLLENK_04930, LPDLLENK_01897, LPDLLENK_01899, LPDLLENK_00316, LPDLLENK_02279, LPDLLENK_00591, LPDLLENK_00318, LPDLLENK_01965, LPDLLENK_02180, LPDLLENK_02069, LPDLLENK_01394, LPDLLENK_04933, LPDLLENK_04796, LPDLLENK_00410, LPDLLENK_00945, LPDLLENK_00590, LPDLLENK_01471, LPDLLENK_03878